Pyrimidine Ribonucleosides Degradation (SMP0646228)

Organism: Campylobacter rectus RM3267
Category: Metabolite Pathway / Metabolic
Propagated by homology from SMP0002038

Summary
Cytidine and uridine are transported through their corresponding nucleoside hydrogen symporters. Once cytidine is incorporated into the cytosol, it is deaminated through a reaction with water and a hydrogen ion through a cytidine deaminase resulting in the release of ammonium and uridine. Uridine is then lyased by a phosphate through a uridine phosphorylase resulting in the release of a uracil and an alpha-D-ribose-1-phosphate. This compound is then transformed into an isomer D-ribose 5-phosphate through an alpha-D-ribose 1,5-phosphomutase. This compound is then incorporated into the pentose phosphate pathway.